One subsystem of 82135.84 (emmamglass/bacterialvaginosis_interactions), a genome-scale metabolic model of Fannyhessea vaginae: 3 reactions and 5 genes.
The model file names no subsystems; reactions are grouped by the subsystem or pathway that their identifiers have in BiGG, VMH, KEGG or MetaCyc, so a group may be only a fragment of its pathway.
Identifiers like apv:Apar_0655 are KEGG genes, often of other species, which seem to stand in for this genome's matching genes.

reaction | equation | compartment | EC | gene rule | PMID
2-Oxobutanoate formate lyase | 2-Oxobutyrate + CoA <-> Propionyl-CoA + Formate | cytosol | 2.3.1.-, 2.3.1.54 | apv:Apar_0655 or smut:SMUGS5_02130 or apv:Apar_0656 | -
PTAALT-RXN | Phosphate + Propionyl-CoA <-> CoA + Propionyl phosphate | cytosol | 2.3.1.-, 2.3.1.222, 2.3.1.8 | pcat:Pcatena_07000 | -
ATP:propanoate phosphotransferase | Propionate + ATP <-> Propionyl phosphate + ADP | cytosol | 2.7.2.1, 2.7.2.15 | apv:Apar_0644 | -

Genes: apv:Apar_0655, smut:SMUGS5_02130, apv:Apar_0656, apv:Apar_0644, pcat:Pcatena_07000

Subsystem: Propanoate metabolism